Phenylobacterium-zucineum (paromita98/RECONSTRUCTION-OF-GENOME-SCALE-METABOLIC-MODEL): L-lysine degradation VI
Organism: Phenylobacterium zucineum
4 reactions and 2 genes.

1. L-Lysine:2-oxoglutarate 6-aminotransferase, EC 2.6.1.36
   2-Oxoglutarate + L-Lysine <=> L-Glutamate + 2-Aminoadipate 6-semialdehyde  (cytosol)

2. L-2-Aminoadipate-6-semialdehyde:NAD+ 6-oxidoreductase, EC 1.2.1.31
   H2O + NAD + 2-Aminoadipate 6-semialdehyde <=> 2 H+ + NADH + L-2-Aminoadipate  (cytosol)
   Genes: NC_011144_1_2382264_2383709 or NC_011144_1_3468647_3470119

3. L-2-Aminoadipate-6-semialdehyde:NADP+ 6-oxidoreductase, EC 1.2.1.31
   H2O + NADP + 2-Aminoadipate 6-semialdehyde <=> 2 H+ + NADPH + L-2-Aminoadipate  (cytosol)
   Genes: NC_011144_1_2382264_2383709 or NC_011144_1_3468647_3470119

4. L-2-Aminoadipate-6-semialdehyde:NAD(P)+ 6-oxidoreductase, EC 1.2.1.31
   PPi + alpha-Aminoadipoyl-C6-AMP => ATP + L-2-Aminoadipate  (cytosol)
   Genes: NC_011144_1_2382264_2383709 or NC_011144_1_3468647_3470119

Genes: NC_011144_1_2382264_2383709, NC_011144_1_3468647_3470119